209053.3 (emmamglass/ProbioticsAndWomensHealth): Pentose phosphate pathway
Organism: Capnocytophaga sp. ChDC OS43
9 reactions and 10 genes.
The model file names no subsystems; reactions are grouped by the subsystem or pathway that their identifiers have in BiGG, VMH, KEGG or MetaCyc, so a group may be only a fragment of its pathway.
Gene identifiers with a prefix, such as capn:CBG49_11700, appear to be sequence matches in KEGG and can belong to other species.

- Ribose 1-phosphate <=> alpha-D-Ribose 5-phosphate in the cytosol. Phosphoglucomutase (EC 5.4.2.2, 5.4.2.7), encoded by capn:CBG49_11700 or scou:SCORR_v1c07590.
- D-Xylulose5-phosphate + alpha-D-Ribose 5-phosphate <=> Sedoheptulose7-phosphate + Glyceraldehyde3-phosphate in the cytosol. Transketolase (EC 2.2.1.1), encoded by capn:CBG49_11780 or capn:CBG49_08510.
- D-Xylulose5-phosphate + D-Erythrose4-phosphate <=> Glyceraldehyde3-phosphate + 6-O-phosphonato-beta-D-fructofuranose in the cytosol. D-Fructose 6-phosphate:D-glyceraldehyde-3-phosphate glycolaldehyde transferase (EC 2.2.1.1), encoded by capn:CBG49_11780 or capn:CBG49_08510.
- deoxyribose-5-phosphate <=> Acetaldehyde + Glyceraldehyde3-phosphate in the cytosol. 2-Deoxy-D-Ribose-5-Phosphate Acetaldehyde-Lyase (D-Glyceraldehyde-3-Phosphate-Forming) (EC 4.1.2.4), encoded by capn:CBG49_12180.
- Glyceraldehyde3-phosphate + Sedoheptulose7-phosphate <=> D-fructose-6-phosphate + D-Erythrose4-phosphate in the cytosol. Transaldolase (EC 2.2.1.2), encoded by capn:CBG49_00825.
- ribose-5-phosphate <=> D-Ribulose5-phosphate in the cytosol. 5-phosphoribose isomerase (EC 5.3.1.6), encoded by capn:CBG49_03140.
- D-Ribulose5-phosphate <=> D-Xylulose5-phosphate in the cytosol. Erythrose-4-Phosphate Epimerase (EC 5.1.3.1), encoded by capn:CBG49_06355.
- 6-phospho-D-glucono-1-5-lactone + H2O <=> 6-Phospho-D-gluconate + H+ in the cytosol. 6-Phosphogluconolactonase (EC 3.1.1.31), encoded by capn:CBG49_05320.
- ATP + ribose-5-phosphate <=> AMP + H+ + PRPP in the cytosol. 5-phosphoribose pyrophosphorylase (EC 2.7.6.1), encoded by capn:CBG49_07670.